Steroid degradation in Clostridium botulinum A str. ATCC 3502
Subsystem of Path2Models BMID000000141940, a genome-scale metabolic model of Clostridium botulinum A str. ATCC 3502. It holds 6 reactions.
The model assigns no subsystems; reactions are grouped by the KEGG pathway of their KEGG reaction, so a group may be only a fragment of its pathway. Arrows are two-way because the pipeline did not curate directions.

- H2O + 3-Hydroxy-5,9,17-trioxo-4,5:9,10-disecoandrosta-1(10),2-dien-4-oate <=> H(+) + 2-Hydroxy-cis-hex-2,4-dienoate + 9,17-dioxo-1,2,3,4,10,19-hexanorandrostan-5-oate in the intracellular. 4,5:9,10-diseco-3-hydroxy-5,9,17-trioxoandrosta-1(10),2-diene-4-oate hydrolase ( (2Z,4Z)-2-hydroxyhexa-2,4-dienoate-forming) (EC 3.7.1.17), no gene assigned. KEGG R09883.
- H(+) + 3-Hydroxy-5,9,17-trioxo-4,5:9,10-disecoandrosta-1(10),2-dien-4-oate <=> 3,4-dihydroxy-9,10-secoandrosta-1,3,5(10)-triene-9,17-dione + dioxygen in the intracellular. 3,4-Dihydroxy-9,10-secoandrosta-1,3,5(10)-triene-9,17-dione:oxygen 4,5-oxidoreductase (decyclizing) (EC 1.13.11.25), no gene assigned. KEGG R04597.
- H(+) + H2O + 3,4-dihydroxy-9,10-secoandrosta-1,3,5(10)-triene-9,17-dione + flavin mononucleotide <=> FMNH2 + dioxygen + 3-hydroxy-9,10-secoandrosta-1,3,5(10)-triene-9,17-dione in the intracellular. 3-hydroxy-9,10-secoandrosta-1,3,5(10)-triene-9,17-dione,FMNH2:oxygen oxidoreductase (EC 1.14.14.12), no gene assigned. KEGG R09819.
- 3-hydroxy-9,10-secoandrosta-1,3,5(10)-triene-9,17-dione <=> 9alpha-hydroxyandrosta-1,4-diene-3,17-dione in the intracellular. R09885, no gene assigned. KEGG R09885.
- H2O + 9alpha-hydroxyandrosta-1,4-diene-3,17-dione + NAD(+) <=> H(+) + NADH(2-) + androsta-1,4-diene-3,17-dione + dioxygen in the intracellular. androsta-1,4-diene-3,17-dione,NADH:oxygen oxidoreductase (9alpha-hydroxylating) (EC 1.14.13.142), no gene assigned. KEGG R09860.
- androstenedione + an oxidized electron acceptor <=> AH2 + androsta-1,4-diene-3,17-dione in the intracellular. androstenedione:acceptor Delta1-oxidoreductase (EC 1.3.99.4), no gene assigned. KEGG R09884.